One subsystem of 698959.3 (emmamglass/bacterialvaginosis_interactions), a genome-scale metabolic model of Gardnerella pickettii 00703C2mash: 3 reactions and 5 genes.
The model file names no subsystems; reactions are grouped by the subsystem or pathway that their identifiers have in BiGG, VMH, KEGG or MetaCyc, so a group may be only a fragment of its pathway.
The model names genes by KEGG entries, such as ndk:I601_2734. These are probably homologs, not this organism's own genes.

1. UDP-N-acetylmuramate:L-alanine ligase (ADP-forming), EC 6.3.2.8
   UDP-MurNAc + ATP + L-Alanine → ADP + Phosphate + H+ + UDP-N-acetylmuramoyl-L-alanine  (cytosol)
   Genes: ndk:I601_2734 or gvg:HMPREF0421_20475

2. UDP-N-acetylmuramoyl-L-alanine:D-glutamate ligase(ADP-forming), EC 6.3.2.9
   UDP-N-acetylmuramoyl-L-alanine + D-Glutamate + ATP → UDP-N-acetylmuramoyl-L-alanyl-D-glutamate + ADP + Phosphate + H+  (cytosol)
   Genes: gvg:HMPREF0421_20472 or jli:EXU32_08840

3. Glutamate Racemase, EC 5.1.1.3
   L-Glutamate ⇌ D-Glutamate  (cytosol)
   Genes: gvg:HMPREF0421_20490

Subsystem: D-Glutamine and D-glutamate metabolism